KBase model GCF_000220645.1: genome-scale metabolic model of Methanococcus maripaludis X1

The model has 711 reactions, 738 metabolites and 345 genes. Metabolites by compartment: cytosol 682, extracellular space 56.
The model file names no subsystems; reactions are grouped by the subsystem or pathway that their identifiers have in BiGG, VMH, KEGG or MetaCyc, so a group may be only a fragment of its pathway.

Subsystems (reactions, genes):
- Reactions with no subsystem: 153, 64
- Exchange and demand reactions: 59, 0
- Transport: 39, 19
- Porphyrin and chlorophyll metabolism: 29, 17
- Pyrimidine metabolism: 28, 22
- Purine metabolism: 26, 21
- Glycerophospholipid metabolism: 19, 2
- Phenylalanine, tyrosine and tryptophan biosynthesis: 18, 15
- Lipopolysaccharide biosynthesis: 18, 0
- Glycolysis / Gluconeogenesis: 15, 16
- Glycine, serine and threonine metabolism: 13, 12
- Pantothenate and CoA biosynthesis: 12, 7
- Folate biosynthesis: 12, 3
- Arginine and proline metabolism: 11, 7
- Cysteine and methionine metabolism: 11, 8
- Methane metabolism: 11, 24
- Ubiquinone and other terpenoid-quinone biosynthesis: 11, 3
- Histidine metabolism: 10, 9
- Terpenoid backbone biosynthesis: 10, 3
- Nicotinate and nicotinamide metabolism: 10, 6
- Transport, Inner Membrane: 10, 13
- Lipopolysaccharide Biosynthesis / Recycling: 10, 0
- Riboflavin metabolism: 9, 4
- Alanine, aspartate and glutamate metabolism: 8, 11
- Valine, leucine and isoleucine biosynthesis: 8, 6
- Amino sugar and nucleotide sugar metabolism: 8, 4
- Fatty acid biosynthesis: 7, 1
- Cofactor and Prosthetic Group Biosynthesis: 6, 2
- Thiamine metabolism: 6, 4
- Inorganic Ion Transport and Metabolism: 6, 8
- Lysine biosynthesis: 6, 2
- Pentose phosphate pathway: 6, 7
- Peptidoglycan biosynthesis: 5, 2
- Fructose and mannose metabolism: 4, 5
- Streptomycin biosynthesis: 4, 4
- Pyruvate metabolism: 4, 1
- Biotin metabolism: 4, 4
- Transport, extracellular: 3, 4
- Citrate cycle (TCA cycle): 3, 5
- Glyoxylate and dicarboxylate metabolism: 3, 3
- Valine, leucine and isoleucine degradation: 3, 1
- Propanoate metabolism: 3, 1
- Vitamin B6 metabolism: 3, 3
- D-Glutamine and D-glutamate metabolism: 3, 0
- Fatty Acid Degradation: 3, 0
- One carbon pool by folate: 3, 0
- superpathway of chorismate metabolism: 2, 1
- Lysine degradation: 2, 1
- Nitrogen metabolism: 2, 4
- Citric Acid Cycle: 2, 2
- Glutathione metabolism: 2, 2
- adenosylcobalamin biosynthesis II (aerobic): 2, 1
- D-Alanine metabolism: 2, 1
- Benzoate degradation: 2, 2
- long-chain fatty acid activation: 2, 1
- Cell Envelope Biosynthesis: 2, 0
- Fatty Acid Metabolism: 2, 0
- Lipid A-core biosynthesis (E. coli K-12): 2, 0
- Oxidative Phosphorylation: 1, 2
- (aminomethyl)phosphonate degradation: 1, 1
- Transport, Vacuolar: 1, 0
- Purine and Pyrimidine Biosynthesis: 1, 2
- Peptidoglycan Metabolism: 1, 1
- Synthesis and degradation of ketone bodies: 1, 1
- Pentose and glucuronate interconversions: 1, 1
- Galactose metabolism: 1, 1
- Butanoate metabolism: 1, 1
- enterobacterial common antigen biosynthesis: 1, 1
- aerobic respiration I (cytochrome c): 1, 2
- Selenocompound metabolism: 1, 1
- Carbon fixation in photosynthetic organisms: 1, 2
- Central Metabolism: 1, 6
- Carbon fixation pathways in prokaryotes: 1, 2
- Channel-type facilitator: 1, 2
- superpathway of histidine, purine, and pyrimidine biosynthesis: 1, 2
- Transport, Outer Membrane Porin: 1, 2
- superpathway of purine nucleotides de novo biosynthesis II: 1, 1
- Fatty acid activation: 1, 1
- Phenylalanine metabolism: 1, 2
- Teichoic acid biosynthesis: 1, 0
- L-lysine biosynthesis I: 1, 0
- L-isoleucine degradation I: 1, 0
- Nucleotide Metabolism: 1, 0
- L-leucine degradation I: 1, 0
- Valine, leucine, and isoleucine metabolism: 1, 0
- Fatty acid synthesis: 1, 0
- Threonine and Lysine Metabolism: 1, 0
- beta-Alanine metabolism: 1, 0
- Toluene degradation: 1, 0
- superpathway of phospholipid biosynthesis I (bacteria): 1, 0
- Pyridoxine Metabolism: 1, 0
- superpathway of (Kdo)2-lipid A biosynthesis: 1, 0

Biomass reaction GramNegativeBiomass auto biomass: 35.5403 H2O + 40.1102 ATP + 0.00309647 NAD + 0.00309647 NADP + 0.00309647 CoA + 0.00309647 FAD + 0.00309647 Pyridoxal phosphate + 0.00309647 S-Adenosyl-L-methionine + 0.219088 L-Glutamate + 0.00309647 Heme + 0.00309647 Mn2+ + 0.50987 Glycine + 0.00309647 Zn2+ + 0.427934 L-Alanine + 0.135407 GTP + 0.285438 L-Lysine + 0.200831 L-Aspartate + 0.00309647 GSH + 0.00309647 Sulfate + 0.246697 L-Arginine + 0.0841036 CTP + 0.219088 L-Glutamine + 0.179456 L-Serine + 0.00309647 TPP + 0.00309647 Cu2+ + 0.127801 L-Methionine + 0.0908319 UTP + 0.00309647 Ca2+ + 0.0472019 L-Tryptophan + 0.154519 L-Phenylalanine + 0.120677 L-Tyrosine + 0.0761465 L-Cysteine + 0.00309647 Tetrahydrofolate + 0.00309647 Cl- + 0.375389 L-Leucine + 0.0215035 dATP + 0.00309647 Putrescine + 0.0792636 L-Histidine + 0.184355 L-Proline + 0.200831 L-Asparagine + 0.00309647 Co2+ + 0.352233 L-Valine + 0.211073 L-Threonine + 0.00309647 Calomide + 0.00309647 10-Formyltetrahydrofolate + 0.00309647 K+ + 0.00309647 Riboflavin + 0.0105435 dGTP + 0.00309647 Mg + 0.00309647 Spermidine + 0.241799 L-Isoleucine + 0.00309647 5-Methyltetrahydrofolate + 0.0105435 dCTP + 0.0215035 TTP + 0.00309647 Siroheme + 0.0250106 Bactoprenyl diphosphate + 0.00309647 Fe2+ + 0.00309647 fe3 + 0.00309647 ACP + 0.00309647 2-Demethylmenaquinone 8 + 0.0250106 core oligosaccharide lipid A + 0.00309647 Menaquinone 8 + 0.010648 phosphatidylethanolamine dioctadecanoyl + 0.010648 Phosphatidylglycerol dioctadecanoyl + 0.00309647 Ubiquinone-8 + 0.0250106 Peptidoglycan polymer (n subunits) + 0.010648 Diisoheptadecanoylphosphatidylethanolamine + 0.010648 Dianteisoheptadecanoylphosphatidylethanolamine + 0.010648 Diisoheptadecanoylphosphatidylglycerol + 0.010648 Dianteisoheptadecanoylphosphatidylglycerol + 0.010648 Stearoylcardiolipin (B. subtilis) + 0.010648 Isoheptadecanoylcardiolipin (B. subtilis) + 0.010648 Anteisoheptadecanoylcardiolipin (B. subtilis) + Protein biosynthesis + DNA replication + RNA transcription => 40 ADP + 39.9969 Phosphate + 0.484612 PPi + 40 H+ + 0.00309647 Dimethylbenzimidazole + 0.00309647 Cobinamide + Biomass + 0.00309647 apo-ACP + 0.0250106 Peptidoglycan polymer (n-1 subunits)